148942.549 (emmamglass/Bacterial_Pathogens_GENRE_Database): Valine, leucine and isoleucine degradation
Organism: Streptococcus equi subsp. equi
12 reactions and 3 genes.
The model file names no subsystems; reactions are grouped by the subsystem or pathway that their identifiers have in BiGG, VMH, KEGG or MetaCyc, so a group may be only a fragment of its pathway.
Identifiers like sez:Sez_1146 are KEGG genes, often of other species, which seem to stand in for this genome's matching genes.

- L-Valine + 2-Oxoglutarate <-> 3-Methyl-2-oxobutanoate + L-Glutamate in the cytosol. Valine Transaminase (EC 2.6.1.42, 2.6.1.6), encoded by sez:Sez_1146.
- 2-Oxoglutarate + L-Isoleucine <-> 3MOP + L-Glutamate in the cytosol. Isoleucine Transaminase (EC 2.6.1.42), encoded by sez:Sez_1146.
- 2-Oxoglutarate + L-Leucine <-> 4MOP + L-Glutamate in the cytosol. BRANCHED-CHAINAMINOTRANSFERLEU-RXN (EC 2.6.1.42, 2.6.1.6, 2.6.1.67), encoded by sez:Sez_1146.
- TPP + H+ + 4MOP <-> 3-Methyl-1-hydroxybutyl-TPP + CO2 in the cytosol. 3-methyl-2-oxobutanoate dehydrogenase, 4-Methyl-2-oxopentanoate transforming (EC 1.2.4.4), encoded by phm:PSMK_10410.
- Lipoamide + 3-Methyl-1-hydroxybutyl-TPP <-> S-(3-Methylbutanoyl)-dihydrolipoamide-E + TPP + H+ in the cytosol. rxn07433 (EC 1.2.4.4), encoded by phm:PSMK_10410.
- 2-Methyl-1-hydroxybutyl-TPP + Lipoamide <-> S-(2-Methylbutanoyl)-dihydrolipoamide-E + TPP + H+ in the cytosol. rxn07435 (EC 1.2.4.4), encoded by phm:PSMK_10410.
- TPP + H+ + 3MOP <-> CO2 + 2-Methyl-1-hydroxybutyl-TPP in the cytosol. 3-methyl-2-oxobutanoate dehydrogenase, 3-Methyl-2-oxopentanoate transforming (EC 1.2.4.4), encoded by phm:PSMK_10410.
- 2-Methyl-1-hydroxypropyl-TPP + Lipoamide <-> TPP + S-(2-Methylpropionyl)-dihydrolipoamide in the cytosol. 3-methyl-2-oxobutanoate dehydrogenase, 2-Methyl-1-hydroxypropyl-ThPP transforming (EC 1.2.4.4), encoded by phm:PSMK_10410.
- TPP + H+ + 3-Methyl-2-oxobutanoate <-> CO2 + 2-Methyl-1-hydroxypropyl-TPP in the cytosol. 3-methyl-2-oxobutanoate dehydrogenase (EC 1.2.4.4), encoded by phm:PSMK_10410.
- Methacrylyl-CoA + H2O <-> (S)-3-Hydroxyisobutyryl-CoA in the cytosol. (S)-3-Hydroxyisobutyryl-CoA hydro-lyase (EC 4.2.1.17), encoded by dex:HWD60_13890.
- Dimethylacryloyl-CoA + H2O <-> 3-Hydroxyisovaleryl-CoA in the cytosol. Enoyl-Coa Hydratase, 3-Hydroxyisovaleryl-Coa Forming (EC 4.2.1.17), encoded by dex:HWD60_13890.
- 2-methyl-3-hydroxy-butyryl-CoA <-> Tiglyl-CoA + H2O in the cytosol. Unsaturated Acyl-Coa Hydratase (EC 4.2.1.17), encoded by dex:HWD60_13890.

Genes: sez:Sez_1146, dex:HWD60_13890, phm:PSMK_10410